Fatty acid biosynthesis in Lactiplantibacillus plantarum
Subsystem of Lactobacillus plantarum strain FlyG20.2.6 (Tjmoutinho/Lactobacillus), a genome-scale metabolic model of Lactiplantibacillus plantarum. It holds 18 reactions and 5 genes.
The model file names no subsystems; reactions are grouped by the subsystem or pathway that their identifiers have in BiGG, VMH, KEGG or MetaCyc, so a group may be only a fragment of its pathway.

1. Dodecanoyl-[acyl-carrier protein]:malonyl-CoA C-acyltransferase(decarboxylating, oxoacyl- and enoyl-reducing) (rxn05324_c), EC 1.3.1.9, 2.3.1.86
   NADH + 2 H+ + (2E)-Dodecenoyl-[acp] => NAD + Dodecanoyl-ACP  (cytosol)
   Genes: 1590_._609_._peg_._1928

2. dodecanoyl-[acyl-carrier-protein]:malonyl-[acyl-carrier-protein] C-acyltransferase (decarboxylating) (rxn05345_c), EC 2.3.1.179, 2.3.1.180, 2.3.1.41
   Dodecanoyl-ACP + Malonyl-acyl-carrierprotein- => CO2 + 3-oxotetradecanoyl-acp + ACP  (cytosol)
   Genes: (1590_._609_._peg_._1008 or 1590_._609_._peg_._1938) and 1590_._609_._peg_._1934

3. [Acyl-carrier-protein] acetyltransferase (rxn05458_c)
   CoA + H+ + hexadecanoyl-acp <=> Palmitoyl-CoA + ACP  (cytosol)
   Genes: 1590_._609_._peg_._1936

4. Malonyl-CoA:[acyl-carrier-protein] S-malonyltransferase (rxn05465_c), EC 2.3.1.39, 2.3.1.85, 2.3.1.86
   H+ + Malonyl-CoA + ACP <=> CoA + Malonyl-acyl-carrierprotein-  (cytosol)
   Genes: 1590_._609_._peg_._1936

5. butyryl-[acyl-carrier protein]:malonyl-[acyl-carrier-protein] C-acyltransferase (decarboxylating) (rxn05346_c), EC 2.3.1.179, 2.3.1.180, 2.3.1.41
   Butyryl-ACP + Malonyl-acyl-carrierprotein- => CO2 + 3-Oxohexanoyl-[acp] + ACP  (cytosol)
   Genes: (1590_._609_._peg_._1008 or 1590_._609_._peg_._1938) and 1590_._609_._peg_._1934

6. acetyl-CoA:[acyl-carrier-protein] S-acetyltransferase (rxn05349_c), EC 2.3.1.179, 2.3.1.180, 2.3.1.38
   Acetyl-CoA + ACP <=> CoA + Acetyl-ACP  (cytosol)
   Genes: (1590_._609_._peg_._1008 or 1590_._609_._peg_._1938) and 1590_._609_._peg_._1934

7. Acyl-[acyl-carrier-protein]:malonyl-[acyl-carrier-protein] C-acyltransferase (decarboxylating) (rxn05347_c), EC 2.3.1.179, 2.3.1.180, 2.3.1.41
   Malonyl-acyl-carrierprotein- + Acetyl-ACP => CO2 + Acetoacetyl-ACP + ACP  (cytosol)
   Genes: (1590_._609_._peg_._1008 or 1590_._609_._peg_._1938) and 1590_._609_._peg_._1934

8. hexanoyl-[acyl-carrier protein]:malonyl-[acyl-carrier-protein] C-acyltransferase (decarboxylating) (rxn05350_c), EC 2.3.1.179, 2.3.1.180, 2.3.1.41
   H+ + Hexanoyl-ACP + Malonyl-acyl-carrierprotein- => CO2 + 3-oxooctanoyl-acp + ACP  (cytosol)
   Genes: (1590_._609_._peg_._1008 or 1590_._609_._peg_._1938) and 1590_._609_._peg_._1934

9. Decanoyl-[acyl-carrier protein]:malonyl-[acyl-carrier-protein] C-acyltransferase (decarboxylating) (rxn05348_c), EC 2.3.1.179, 2.3.1.180, 2.3.1.41
   Decanoyl-ACP + Malonyl-acyl-carrierprotein- => CO2 + 3-oxododecanoyl-acp + ACP  (cytosol)
   Genes: (1590_._609_._peg_._1008 or 1590_._609_._peg_._1938) and 1590_._609_._peg_._1934

10. Tetradecanoyl-[acyl-carrier protein]:malonyl-[acyl-carrier-protein] C-acyltransferase (decarboxylating) (rxn05344_c), EC 2.3.1.179, 2.3.1.180, 2.3.1.41
   Myristoyl-ACP + Malonyl-acyl-carrierprotein- => CO2 + 3-oxohexadecanoyl-acp + ACP  (cytosol)
   Genes: (1590_._609_._peg_._1008 or 1590_._609_._peg_._1938) and 1590_._609_._peg_._1934

11. Octanoyl-[acyl-carrier protein]:malonyl-[acyl-carrier-protein] C-acyltransferase (decarboxylating) (rxn05343_c), EC 2.3.1.179, 2.3.1.180, 2.3.1.41
   Octanoyl-ACP + Malonyl-acyl-carrierprotein- => CO2 + 3-oxodecanoyl-acp + ACP  (cytosol)
   Genes: (1590_._609_._peg_._1008 or 1590_._609_._peg_._1938) and 1590_._609_._peg_._1934

12. Decanoyl-[acyl-carrier protein]:malonyl-CoA C-acyltransferase(decarboxylating, oxoacyl- and enoyl-reducing) (rxn05327_c), EC 1.3.1.9, 2.3.1.86
   NADH + 2 H+ + (2E)-Decenoyl-[acp] => NAD + Decanoyl-ACP  (cytosol)
   Genes: 1590_._609_._peg_._1928

13. Butyryl-[acyl-carrier protein]:malonyl-CoA C-acyltransferase(decarboxylating, oxoacyl- and enoyl-reducing) (rxn05322_c), EC 1.3.1.9, 2.3.1.86
   NADH + 2 H+ + But-2-enoyl-[acyl-carrier protein] => NAD + Butyryl-ACP  (cytosol)
   Genes: 1590_._609_._peg_._1928

14. rxn07579 (rxn07579_c), EC 1.3.1.-, 1.3.1.9
   NADH + H+ + (2E)-Octadecenoyl-[acp] <=> NAD + Stearoyl-[acyl-carrier protein]  (cytosol)
   Genes: 1590_._609_._peg_._1928

15. Octanoyl-[acyl-carrier protein]:malonyl-CoA C-acyltransferase(decarboxylating, oxoacyl- and enoyl-reducing) (rxn05325_c), EC 1.3.1.9, 2.3.1.86
   NADH + H+ + (2E)-Octenoyl-[acp] => NAD + Octanoyl-ACP  (cytosol)
   Genes: 1590_._609_._peg_._1928

16. Hexadecanoyl-[acyl-carrier protein]:malonyl-CoA C-acyltransferase(decarboxylating, oxoacyl- and enoyl-reducing) (rxn05328_c), EC 1.3.1.9, 2.3.1.86
   NADH + H+ + (2E)-Hexadecenoyl-[acp] => NAD + hexadecanoyl-acp  (cytosol)
   Genes: 1590_._609_._peg_._1928

17. Tetradecanoyl-[acyl-carrier protein]:malonyl-CoA C-acyltransferase(decarboxylating, oxoacyl- and enoyl-reducing) (rxn05323_c), EC 1.3.1.9, 2.3.1.86
   NADH + 2 H+ + (2E)-Tetradecenoyl-[acp] => NAD + Myristoyl-ACP  (cytosol)
   Genes: 1590_._609_._peg_._1928

18. Hexanoyl-[acyl-carrier protein]:malonyl-CoA C-acyltransferase(decarboxylating, oxoacyl- and enoyl-reducing) (rxn05326_c), EC 1.3.1.9, 2.3.1.86
   NADH + H+ + (2E)-Hexenoyl-[acp] => NAD + Hexanoyl-ACP  (cytosol)
   Genes: 1590_._609_._peg_._1928

Genes: 1590_._609_._peg_._1008, 1590_._609_._peg_._1938, 1590_._609_._peg_._1934, 1590_._609_._peg_._1928, 1590_._609_._peg_._1936